One subsystem of Caulo_base (Unsaif/metabolic_modelling_advancements), a genome-scale metabolic model of an organism or community that the file does not name: 14 reactions and 1 gene.
The model file names no subsystems; reactions are grouped by the subsystem or pathway that their identifiers have in BiGG, VMH, KEGG or MetaCyc, so a group may be only a fragment of its pathway.

- CoA + C10:0-Medium-chain length Polyhydroxyalkanoate. => (R)-Hydroxydecanoyl-CoA + Medium-chain length Polyhydroxyalkanoate growing. in the cytosol. DPHAPC100, no gene assigned.
- (R)-Hydroxydecanoyl-CoA + Medium-chain length Polyhydroxyalkanoate growing. => CoA + C10:0-Medium-chain length Polyhydroxyalkanoate. in the cytosol. PHAPC100, encoded by YP_002516817.4.
- (R)-3-Hydroxydodecanoyl-CoA + Medium-chain length Polyhydroxyalkanoate growing. => CoA + C12:0-Medium-chain length Polyhydroxyalkanoate. in the cytosol. PHAPC120, encoded by YP_002516817.4.
- CoA + C12:0-Medium-chain length Polyhydroxyalkanoate. => (R)-3-Hydroxydodecanoyl-CoA + Medium-chain length Polyhydroxyalkanoate growing. in the cytosol. DPHAPC120, no gene assigned.
- (R)-Hydroxydodecanoyl-5-en-CoA + Medium-chain length Polyhydroxyalkanoate growing. => CoA + C12:1-Medium-chain length Polyhydroxyalkanoate. in the cytosol. PHAPC121, encoded by YP_002516817.4.
- CoA + C12:1-Medium-chain length Polyhydroxyalkanoate. => (R)-Hydroxydodecanoyl-5-en-CoA + Medium-chain length Polyhydroxyalkanoate growing. in the cytosol. DPHAPC121, no gene assigned.
- (R)-3-hydroxytetradecanoyl-coa + Medium-chain length Polyhydroxyalkanoate growing. => CoA + C14:0-Medium-chain length Polyhydroxyalkanoate. in the cytosol. PHAPC140, encoded by YP_002516817.4.
- CoA + C14:0-Medium-chain length Polyhydroxyalkanoate. => (R)-3-hydroxytetradecanoyl-coa + Medium-chain length Polyhydroxyalkanoate growing. in the cytosol. DPHAPC140, no gene assigned.
- (R)-3-hydroxy-cis-myristol-7-eoyl-CoA + Medium-chain length Polyhydroxyalkanoate growing. => CoA + C14:1-Medium-chain length Polyhydroxyalkanoate. in the cytosol. PHAPC141, encoded by YP_002516817.4.
- CoA + C14:1-Medium-chain length Polyhydroxyalkanoate. => (R)-3-hydroxy-cis-myristol-7-eoyl-CoA + Medium-chain length Polyhydroxyalkanoate growing. in the cytosol. DPHAPC141, no gene assigned.
- (R)-Hydroxyhexanoyl-CoA + Medium-chain length Polyhydroxyalkanoate growing. => CoA + C6:0-Medium-chain length Polyhydroxyalkanoate in the cytosol. PHAPC60, encoded by YP_002516817.4.
- CoA + C6:0-Medium-chain length Polyhydroxyalkanoate => (R)-Hydroxyhexanoyl-CoA + Medium-chain length Polyhydroxyalkanoate growing. in the cytosol. DPHAPC60, no gene assigned.
- (R)-Hydroxyoctanoyl-CoA + Medium-chain length Polyhydroxyalkanoate growing. => CoA + C8:0-Medium-chain length Polyhydroxyalkanoate. in the cytosol. PHAPC80, encoded by YP_002516817.4.
- CoA + C8:0-Medium-chain length Polyhydroxyalkanoate. => (R)-Hydroxyoctanoyl-CoA + Medium-chain length Polyhydroxyalkanoate growing. in the cytosol. DPHAPC80, no gene assigned.

Subsystem: PHAs Metabolism